One subsystem of output_orthofinder_from_ec042 (PaulineGHG/aucomana), a genome-scale metabolic model of an organism or community that the file does not name: 3 reactions and 5 genes.

- ATP + L-glutamine + UTP + H2O -> 2 H+ + ADP + phosphate + CTP + L-glutamate in the cytosol. CTP synthetase, encoded by SF2795.
- UMP + H2O -> uridine + phosphate in the cytosol. 5'-nucleotidase, encoded by (SF4405) or (SF0425) or (SF2367) or (SF2767).
- CMP + H2O -> cytidine + phosphate in the cytosol. 5'-nucleotidase, encoded by (SF4405) or (SF0425) or (SF2367) or (SF2767).

Genes: SF2795, SF4405, SF0425, SF2367, SF2767

Subsystem: UTP and CTP dephosphorylation I